Nicotinate and nicotinamide metabolism in Xanthomonas campestris pv. raphani 756C
Subsystem of Path2Models BMID000000142645, a genome-scale metabolic model of Xanthomonas campestris pv. raphani 756C. It holds 12 reactions and 10 genes.
The model assigns no subsystems; reactions are grouped by the KEGG pathway of their KEGG reaction, so a group may be only a fragment of its pathway. Arrows are two-way because the pipeline did not curate directions.

1. Nicotinate-nucleotide:pyrophosphate phosphoribosyltransferase (carboxylating) (MNXR55770_i), EC 2.4.2.19
   2 H(+) + 5-phosphoribosyl diphosphate + quinolinate(2-) <=> diphosphate(3-) + CO(2) + nicotinate beta-D-ribonucleotide  (intracellular)
   Genes: XCR_2834

2. Deamino-NAD+ nucleotidohydrolase (MNXR1659_i), EC 3.6.1.22, 3.6.1.9
   H2O + deamido-NAD(2-) <=> 2 H(+) + AMP + nicotinate beta-D-ribonucleotide  (intracellular)
   Genes: XCR_4020

3. Nicotinate D-ribonucleotide phosphohydrolase (MNXR3870_i), EC 3.1.3.5
   nicotinate beta-D-ribonucleotide + H2O <=> beta-D-ribosylnicotinate + phosphate  (intracellular)
   Genes: XCR_1825 or XCR_1942

4. ATP:nicotinamide-nucleotide adenylyltransferase (MNXR3836_i), EC 2.7.7.1, 2.7.7.18
   H(+) + nicotinate beta-D-ribonucleotide + ATP <=> diphosphate(3-) + deamido-NAD(2-)  (intracellular)
   Genes: XCR_2962 or XCR_3786

5. Deamido-NAD+:L-glutamine amido-ligase (AMP-forming) (MNXR33034_i), EC 6.3.1.5, 6.3.5.1
   H2O + ATP + deamido-NAD(2-) + L-glutamine zwitterion <=> H(+) + diphosphate(3-) + AMP + NAD(+) + L-glutamate  (intracellular)
   Genes: XCR_3433

6. NAD+ phosphohydrolase (MNXR3745_i), EC 3.6.1.22, 3.6.1.9, 6.5.1.2
   H2O + NAD(+) <=> 2 H(+) + AMP + beta-nicotinamide D-ribonucleotide  (intracellular)
   Genes: XCR_4020

7. ATP:nicotinamide-nucleotide adenylyltransferase (MNXR3827_i), EC 2.7.7.1, 2.7.7.18
   H(+) + ATP + beta-nicotinamide D-ribonucleotide <=> diphosphate(3-) + NAD(+)  (intracellular)
   Genes: XCR_2962 or XCR_3786

8. ATP:NAD+ 2'-phosphotransferase (MNXR3759_i), EC 2.7.1.23
   H(+) + NADP(+) + ADP <=> ATP + NAD(+)  (intracellular)
   Genes: XCR_1824

9. deamido-NAD+:ammonia ligase (AMP-forming) (MNXR3769_i), EC 6.3.1.5, 6.3.5.1
   H(+) + diphosphate(3-) + AMP + NAD(+) <=> NH4(+) + ATP + deamido-NAD(2-)  (intracellular)
   Genes: XCR_3433

10. NADPH:NAD+ oxidoreductase (MNXR3771_i), EC 1.6.1.1, 1.6.1.2
   NADPH + NAD(+) <=> NADH(2-) + NADP(+)  (intracellular)
   Genes: XCR_1824

11. Nicotinate D-ribonucleotide:diphosphate phosphoribosyltransferase (MNXR55749_i), EC 2.4.2.11
   H(+) + nicotinate + 5-phosphoribosyl diphosphate <=> diphosphate(3-) + nicotinate beta-D-ribonucleotide  (intracellular)
   Genes: XCR_0839 or XCR_3785

12. Nicotinamide ribonucleotide phosphohydrolase (MNXR15016_i), EC 3.1.3.5
   H2O + beta-nicotinamide D-ribonucleotide <=> beta-nicotinamide D-riboside + phosphate  (intracellular)
   Genes: XCR_1825 or XCR_1942